AGORA2 Salmonella enterica subsp enterica serovar Enteritidis str 53 407: Unassigned
Organism: Salmonella enterica subsp enterica serovar Enteritidis str 53 407
6 reactions and 15 genes.

1. Oxaloacetate Decarboxylase, EC 1.1.1.38, 1.1.1.40, 4.1.1.-, 4.1.1.3
   proton + Oxaloacetate → Carbon dioxide + Pyruvate  (cytosol)
   Genes: (SEEE3407_RS32690 or SEEE3407_RS24495 or SEEE3407_RS25270) or SEEE3407_RS39780

2. Propanoate:CoA ligase (AMP-forming) irreversible
   ATP + proton + Propionate → Propinol adenylate + Diphosphate  (cytosol)
   Genes: SEEE3407_RS28920 or WP_000083871.1

3. Propinol Adenylate:Coa Ligase (AMP-Forming) Ec:6.2.1.17 Ec:6.2.1.1
   Propinol adenylate + Coenzyme A ⇌ AMP + proton + Propanoyl-CoA  (cytosol)
   Genes: WP_000083871.1 or SEEE3407_RS28920

4. ATP:(R)-Glycerate 3-Phosphotransferase Ec:2.7.1.31
   ATP + D-glycerate → 3-Phospho-D-glycerate + ADP + proton  (cytosol)
   Genes: (SEEE3407_RS42800 or WP_000706485.1 or SEEE3407_RS40740 or SEEE3407_RS44315 or WP_000706370.1 or WP_000706327.1) or (SEEE3407_RS30130 or SEEE3407_RS33705)

5. Isocitrate:NADP+ Oxidoreductase (Decarboxylating) Ec:1.1.1.42
   Isocitrate + Nicotinamide adenine dinucleotide phosphate ⇌ oxalatosuccinate(3-) + proton + Nicotinamide adenine dinucleotide phosphate - reduced  (cytosol)
   Genes: SEEE3407_RS31185

6. Oxalosuccinate:NADP+ Oxidoreductase (Decarboxylating) Ec:1.1.1.42
   oxalatosuccinate(3-) + proton → 2-Oxoglutarate + Carbon dioxide  (cytosol)
   Genes: SEEE3407_RS31185